Vitamin B6 metabolism in Bacteroides caccae
Subsystem of 47678.1147 (emmamglass/PATHGENN), a genome-scale metabolic model of Bacteroides caccae. It holds 14 reactions and 11 genes.
The model file names no subsystems; reactions are grouped by the subsystem or pathway that their identifiers have in BiGG, VMH, KEGG or MetaCyc, so a group may be only a fragment of its pathway.
Identifiers like elm:ELI_2115 are KEGG genes, often of other species, which seem to stand in for this genome's matching genes.

reaction | equation | compartment | EC | gene rule | PMID
Pyridoxine:oxygen oxidoreductase (deaminating) | Pyridoxol + O2 -> Pyridoxal + H2O2 | cytosol | 1.1.3.12, 1.4.3.5 | elm:ELI_2115 or clj:CLJU_c32260 or bcac:CGC64_16150 | -
PYRIDOXINE-4-DEHYDROGENASE-RXN | NADP + Pyridoxol <-> NADPH + H+ + Pyridoxal | cytosol | 1.1.1.65 | bur:Bcep18194_B2855 | -
Rxnbwi-11.D | ATP + Pyridoxal <-> ADP + Pyridoxal phosphate + H+ | cytosol | 2.7.1.35 | bcac:CGC64_08510 | -
Pyridoxamine:oxygen oxidoreductase (deaminating) | PM + H2O + O2 -> NH3 + H2O2 + Pyridoxal | cytosol | 1.4.3.5 | elm:ELI_2115 or clj:CLJU_c32260 or bcac:CGC64_16150 | -
NAD-dependent threonine 4-phosphate dehydrogenase | 4-(Phosphonooxy)-threonine + NAD <-> 2-Amino-3-oxo-4-phosphonooxybutyrate + NADH + H+ | cytosol | 1.1.1.262 | bcac:CGC64_08185 | -
rxn05116 | H+ + 2-Amino-3-oxo-4-phosphonooxybutyrate -> CO2 + 3-Amino-2-oxopropyl phosphate | cytosol | - | bcac:CGC64_08185 | -
pyridoxine 5'-phosphate synthase | 3-Amino-2-oxopropyl phosphate + 1-deoxy-D-xylulose5-phosphate -> 2 H2O + Phosphate + H+ + Pyridoxine phosphate | cytosol | 2.6.99.2 | tmai:FVE67_08010 or bcac:CGC64_06295 | -
1.4.3.5 (Plastidal) | Pyridoxine phosphate + O2 -> Pyridoxal phosphate + H2O2 | cytosol | 1.4.3.5 | elm:ELI_2115 or clj:CLJU_c32260 or bcac:CGC64_16150 | -
2.7.1.35 (Plastidal) | ATP + Pyridoxol <-> ADP + H+ + Pyridoxine phosphate | cytosol | 2.7.1.-, 2.7.1.35 | bcac:CGC64_08510 | -
O-Phospho-4-hydroxy-L-threonine:2-oxoglutarate aminotransferase | 4-(Phosphonooxy)-threonine + 2-Oxoglutarate <-> 2-Oxo-3-hydroxy-4-phosphobutanoate + L-Glutamate | cytosol | 2.6.1.52 | bcac:CGC64_11635 | -
4-phospho-D-erythronate:NAD+ 2-oxidoreductase | 4-Phosphoerythronate + NAD <-> 2-Oxo-3-hydroxy-4-phosphobutanoate + NADH + H+ | cytosol | 1.1.1.290 | bcac:CGC64_04360 | -
O-Phospho-4-hydroxy-L-threonine phospho-lyase (adding water) | H2O + 4-(Phosphonooxy)-threonine -> 4-Hydroxy-L-threonine + Phosphate | cytosol | 4.2.3.1 | bcac:CGC64_06555 | -
2.7.1.35 (Plastidal) | ATP + PM <-> ADP + H+ + Pyridoxamine phosphate | cytosol | 2.7.1.35 | bcac:CGC64_08510 | -
1.4.3.5 (Plastidal) | Pyridoxamine phosphate + H2O + O2 -> NH3 + Pyridoxal phosphate + H2O2 | cytosol | 1.4.3.5 | elm:ELI_2115 or clj:CLJU_c32260 or bcac:CGC64_16150 | -